modelPP_galactosidase (edkerk/pcSecYeastSpecies): genome-scale metabolic model of Komagataella phaffii GS115
File modelPP_galactosidase.mat in the GitHub repository edkerk/pcSecYeastSpecies.

The model has 29066 reactions, 20228 metabolites and 1025 genes. Metabolites by compartment: cytoplasm 10497, endoplasmic reticulum 5441, Golgi 1590, mitochondrion 1142, nucleus 720, endoplasmic reticulum membrane 210, peroxisome 194, extracellular 187, vacuolar membrane 100, cell envelope 67, vacuole 55, Golgi membrane 24, mitochondrial membrane 1.
The model file names no subsystems; reactions are grouped by the subsystem or pathway that their identifiers have in BiGG, VMH, KEGG or MetaCyc, so a group may be only a fragment of its pathway.

Subsystems (reactions, genes):
- Reactions with no subsystem: 18090, 849
- Transport: 6212, 186
- Exchange and demand reactions: 4392, 0
- Transport, Mitochondrial: 79, 0
- Transport, extracellular: 68, 0
- Transport, Nuclear: 32, 0
- Transport, Peroxisomal: 27, 0
- Nucleotide Salvage Pathway: 17, 0
- Transport, Endoplasmic Reticular: 15, 0
- Valine, leucine, and isoleucine metabolism: 8, 0
- Arginine and proline metabolism: 7, 0
- Cofactor and Prosthetic Group Biosynthesis: 6, 0
- Tryptophan metabolism: 6, 0
- Alternate Carbon Metabolism: 5, 0
- Transport, Golgi Apparatus: 5, 0
- Ubiquinone Biosynthesis: 5, 0
- Transport, Vacuolar: 5, 0
- Folate Metabolism: 4, 0
- Lysine metabolism: 4, 0
- Histidine metabolism: 4, 0
- Thiamine metabolism: 3, 0
- Tyrosine, Tryptophan, and Phenylalanine Metabolism: 3, 0
- Sterol Metabolism: 3, 0
- Transport, mitochondria: 3, 0
- Propanoate metabolism: 2, 0
- Methylglyoxal Metabolism: 2, 0
- Threonine and Lysine Metabolism: 2, 0
- Galactose metabolism: 2, 0
- Pantothenate and CoA biosynthesis: 2, 0
- Riboflavin metabolism: 2, 0
- NAD Biosynthesis: 2, 0
- D-Alanine metabolism: 2, 0
- Methionine Metabolism: 2, 0
- Cysteine Metabolism: 2, 0
- Cholesterol metabolism: 2, 0
- Membrane Lipid Metabolism: 2, 0
- Pentose phosphate pathway: 2, 0
- Tyrosine metabolism: 2, 0
- Heme Biosynthesis: 2, 0
- Quinone Biosynthesis: 2, 0
- N-Glycan biosynthesis: 1, 0
- Other Amino Acid Metabolism: 1, 0
- Arabinose Metabolism: 1, 0
- Fatty acid biosynthesis: 1, 0
- Glycine and Serine Metabolism: 1, 0
- Glycine, serine and threonine metabolism: 1, 0
- Glyoxylate Biosynthesis: 1, 0
- NAD Metabolism: 1, 0
- Pentose and glucuronate interconversions: 1, 0
- Vitamin B6 metabolism: 1, 0
- Butanoate metabolism: 1, 0
- Urea cycle/amino group metabolism: 1, 0
- --: 1, 0
- Cell Envelope Biosynthesis: 1, 0
- Terpenoid backbone biosynthesis: 1, 0
- Transport of unknown mechanism: 1, 0
- TCA cycle: 1, 0
- Vitamins & Cofactor Biosynthesis: 1, 0
- Glyoxylate and dicarboxylate metabolism: 1, 0
- Valine, leucine and isoleucine degradation: 1, 0
- Glycosylphosphatidylinositol (GPI)-anchor biosynthesis: 1, 0
- Inositol Metabolism: 1, 0
- beta-Alanine metabolism: 1, 0
- Transport, Glycosomal: 1, 0
- Starch and sucrose metabolism: 1, 0
- Fatty acid oxidation, peroxisome: 1, 0
- NO3 transport: 1, 0
- Glutamate metabolism: 1, 0
- Biomass and maintenance functions: 1, 0
- Purine and Pyrimidine Biosynthesis: 1, 0
- Fructose and mannose metabolism: 1, 0

Biomass reaction Biomass composition (g/g): 45 H2O + 45 ATP + 0.062 Lipids + 0.120213 Protein + 0.369 Carbohydrates + 0.066 RNA + 0.0013 DNA + Cofactors and small molecules => 45 H+ + 45 Phosphate + 45 ADP + Biomass

Biomass reaction Biomass composition 80:20 (g/g): 104.7 H2O + 104.7 ATP + 0.088 Lipids + 0.349 Protein + 0.359 Carbohydrates + 0.05 RNA + 0.001 DNA + Cofactors and small molecules => 104.7 H+ + 104.7 Phosphate + 104.7 ADP + Biomass